Biosynthesis of amino acids - Arthrobacter sp. ATA002
KEGG pathway arta01230
Organism: Arthrobacter sp. ATA002 (Prokaryotes > Bacteria > Actinomycetota > Arthrobacter)
The steps and any description are KEGG's general ones. This genome's genes are matched to them by orthology.
Only part of this genome's gene assignments is listed here.
Class: Pathway map

This map presents a modular architecture of the biosynthesis pathways of twenty amino acids, which may be viewed as consisting of the core part and its extensions. The core part is the KEGG module for conversion of three-carbon compounds from glyceraldehyde-3P to pyruvate, together with the pathways around serine and glycine. This KEGG module is the most conserved one in the KEGG MODULE database and is found in almost all the completely sequenced genomes. The extensions are the pathways containing the reaction modules RM001, RM033, RM032, and RM002 for biosynthesis of branched-chain amino acids (left) and basic amino acids (bottom), and the pathways for biosynthesis of histidine and aromatic amino acids (top right). It is interesting to note that the so-called essential amino acids that cannot be synthesized in human and other organisms generally appear in these extensions. Furthermore, the bottom extension of basic amino acids appears to be most divergent containing multiple pathways for lysine biosynthesis and multiple gene sets for arginine biosynthesis.

Cysteine biosynthesis, serine => cysteine (module M00021, complete in this genome)
(1) L-Serine => O-Acetyl-L-serine. L-Serine + Acetyl-CoA <=> O-Acetyl-L-serine + CoA (R00586, EC 2.3.1.30). Catalysed by serine O-acetyltransferase: cysE (OL239_07590).
(2) O-Acetyl-L-serine + Hydrogen sulfide => L-Cysteine. O-Acetyl-L-serine + Hydrogen sulfide <=> L-Cysteine + Acetate (R00897, EC 2.5.1.47). Catalysed by cysteine synthase: cysK (OL239_07595).

Proline biosynthesis, glutamate => proline (module M00015, complete in this genome)
(1) L-Glutamate => L-Glutamyl 5-phosphate. ATP + L-Glutamate <=> ADP + L-Glutamyl 5-phosphate (R00239, EC 2.7.2.11). Catalysed by glutamate 5-kinase: proB (OL239_07965).
(2) L-Glutamyl 5-phosphate => L-Glutamate 5-semialdehyde. Reaction R03313.
(3) L-Glutamate 5-semialdehyde => (S)-1-Pyrroline-5-carboxylate. L-Glutamate 5-semialdehyde <=> (S)-1-Pyrroline-5-carboxylate + H2O (R03314). Non-enzymatic.
(4) (S)-1-Pyrroline-5-carboxylate => L-Proline. L-Proline + NADP+ <=> (S)-1-Pyrroline-5-carboxylate + NADPH + H+ (R01251, EC 1.5.1.2). Catalysed by pyrroline-5-carboxylate reductase: proC (OL239_03610).

Valine/isoleucine biosynthesis, pyruvate => valine / 2-oxobutanoate => isoleucine (module M00019, partly present)
(1) Pyruvate => (S)-2-Acetolactate. (S)-2-Acetolactate + CO2 <=> 2 Pyruvate (R00226, EC 2.2.1.6). Catalysed by acetolactate synthase I/III small subunit: ilvN (OL239_06830).
(2) (S)-2-Acetolactate <=> 3-Hydroxy-3-methyl-2-oxobutanoic acid (R05071, EC 1.1.1.86). Catalysed by ketol-acid reductoisomerase: ilvC (OL239_06835).
(3) 3-Hydroxy-3-methyl-2-oxobutanoic acid => (R)-2,3-Dihydroxy-3-methylbutanoate. (R)-2,3-Dihydroxy-3-methylbutanoate + NADP+ <=> 3-Hydroxy-3-methyl-2-oxobutanoic acid + NADPH + H+ (R04440, EC 1.1.1.86). Catalysed by ketol-acid reductoisomerase: ilvC.
  Alternative to steps 2-3: (S)-2-Acetolactate => (R)-2,3-Dihydroxy-3-methylbutanoate. (R)-2,3-Dihydroxy-3-methylbutanoate + NADP+ <=> (S)-2-Acetolactate + NADPH + H+ (R04439, EC 1.1.1.86). Catalysed by ketol-acid reductoisomerase: ilvC.
(4) (R)-2,3-Dihydroxy-3-methylbutanoate => 3-Methyl-2-oxobutanoic acid. (R)-2,3-Dihydroxy-3-methylbutanoate <=> 3-Methyl-2-oxobutanoic acid + H2O (R04441, EC 4.2.1.9). Catalysed by dihydroxy-acid dehydratase: ilvD (OL239_06820).
(5) 3-Methyl-2-oxobutanoic acid <=> L-Valine. Reaction R01214.
(6) New starting compound: 2-Oxobutanoate => (S)-2-Aceto-2-hydroxybutanoate. Pyruvate + 2-Oxobutanoate <=> (S)-2-Aceto-2-hydroxybutanoate + CO2 (R08648, EC 2.2.1.6). Catalysed by acetolactate synthase I/III small subunit: ilvN.
(7) (S)-2-Aceto-2-hydroxybutanoate <=> (R)-3-Hydroxy-3-methyl-2-oxopentanoate (R05069, EC 1.1.1.86). Catalysed by ketol-acid reductoisomerase: ilvC.
(8) (R)-3-Hydroxy-3-methyl-2-oxopentanoate => (R)-2,3-Dihydroxy-3-methylpentanoate. (R)-2,3-Dihydroxy-3-methylpentanoate + NADP+ <=> (R)-3-Hydroxy-3-methyl-2-oxopentanoate + NADPH + H+ (R05068, EC 1.1.1.86). Catalysed by ketol-acid reductoisomerase: ilvC.
(9) (R)-2,3-Dihydroxy-3-methylpentanoate => (S)-3-Methyl-2-oxopentanoic acid. (R)-2,3-Dihydroxy-3-methylpentanoate <=> (S)-3-Methyl-2-oxopentanoic acid + H2O (R05070, EC 4.2.1.9). Catalysed by dihydroxy-acid dehydratase: ilvD.
(10) (S)-3-Methyl-2-oxopentanoic acid <=> L-Isoleucine. Reaction R02199.

Lysine biosynthesis, succinyl-DAP pathway, aspartate => lysine (module M00016, partly present)
(1) L-Aspartate => 4-Phospho-L-aspartate. Reaction R00480.
(2) 4-Phospho-L-aspartate => L-Aspartate 4-semialdehyde. L-Aspartate 4-semialdehyde + Orthophosphate + NADP+ <=> 4-Phospho-L-aspartate + NADPH + H+ (R02291, EC 1.2.1.11). Catalysed by aspartate-semialdehyde dehydrogenase: asd (OL239_04540).
(3) L-Aspartate 4-semialdehyde => (2S,4S)-4-Hydroxy-2,3,4,5-tetrahydrodipicolinate. Reaction R10147.
(4) (2S,4S)-4-Hydroxy-2,3,4,5-tetrahydrodipicolinate => 2,3,4,5-Tetrahydrodipicolinate. 2,3,4,5-Tetrahydrodipicolinate + NAD+ + H2O <=> (2S,4S)-4-Hydroxy-2,3,4,5-tetrahydrodipicolinate + NADH + H+ (R04198, EC 1.17.1.8). Catalysed by 4-hydroxy-tetrahydrodipicolinate reductase: dapB (OL239_14010). Alternatively: 2,3,4,5-Tetrahydrodipicolinate + NADP+ + H2O <=> (2S,4S)-4-Hydroxy-2,3,4,5-tetrahydrodipicolinate + NADPH + H+ (R04199, EC 1.17.1.8). Catalysed by 4-hydroxy-tetrahydrodipicolinate reductase: dapB.
(5) 2,3,4,5-Tetrahydrodipicolinate => N-Succinyl-2-L-amino-6-oxoheptanedioate. Succinyl-CoA + 2,3,4,5-Tetrahydrodipicolinate + H2O <=> CoA + N-Succinyl-2-L-amino-6-oxoheptanedioate (R04365, EC 2.3.1.117). Catalysed by 2,3,4,5-tetrahydropyridine-2,6-dicarboxylate N-succinyltransferase: dapD (OL239_05475).
(6) N-Succinyl-2-L-amino-6-oxoheptanedioate => N-Succinyl-LL-2,6-diaminoheptanedioate. Reaction R04475.
(7) N-Succinyl-LL-2,6-diaminoheptanedioate => LL-2,6-Diaminoheptanedioate. N-Succinyl-LL-2,6-diaminoheptanedioate + H2O <=> Succinate + LL-2,6-Diaminoheptanedioate (R02734, EC 3.5.1.18). Catalysed by succinyl-diaminopimelate desuccinylase: dapE (OL239_05480).
(8) LL-2,6-Diaminoheptanedioate <=> meso-2,6-Diaminoheptanedioate (R02735, EC 5.1.1.7). Catalysed by diaminopimelate epimerase: dapF (OL239_13915).
(9) meso-2,6-Diaminoheptanedioate => L-Lysine. Reaction R00451.

Pentose phosphate pathway, non-oxidative phase, fructose-6P => ribose-5P (module M00007, partly present)
(1) D-Fructose 6-phosphate + D-Glyceraldehyde 3-phosphate <=> D-Erythrose 4-phosphate + D-Xylulose 5-phosphate (R01067, EC 2.2.1.1). Catalysed by transketolase: tkt (OL239_09590).
(2) D-Erythrose 4-phosphate + D-Fructose 6-phosphate <=> Sedoheptulose 7-phosphate + D-Glyceraldehyde 3-phosphate. Reaction R08575.
(3) Sedoheptulose 7-phosphate + D-Glyceraldehyde 3-phosphate <=> D-Ribose 5-phosphate + D-Xylulose 5-phosphate (R01641, EC 2.2.1.1). Catalysed by transketolase: tkt.
(4) D-Xylulose 5-phosphate <=> D-Ribulose 5-phosphate. D-Ribulose 5-phosphate <=> D-Xylulose 5-phosphate (R01529, EC 5.1.3.1). Catalysed by ribulose-phosphate 3-epimerase: rpe (OL239_12450).
(5) D-Ribulose 5-phosphate <=> D-Ribose 5-phosphate. D-Ribose 5-phosphate <=> D-Ribulose 5-phosphate (R01056, EC 5.3.1.6). Catalysed by ribose 5-phosphate isomerase B: OL239_01800.

Urea cycle (module M00029, partly present)
(1) Ammonia => Carbamoyl phosphate. Reaction R00149.
(2) Carbamoyl phosphate + L-Ornithine => L-Citrulline. Carbamoyl phosphate + L-Ornithine <=> Orthophosphate + L-Citrulline (R01398, EC 2.1.3.3). Catalysed by ornithine carbamoyltransferase: argF (OL239_13735).
(3) L-Citrulline + L-Aspartate => N-(L-Arginino)succinate. Reaction R01954.
(4) N-(L-Arginino)succinate => L-Arginine + Fumarate. N-(L-Arginino)succinate <=> Fumarate + L-Arginine (R01086, EC 4.3.2.1). Catalysed by argininosuccinate lyase: argH (OL239_13720).
(5) L-Arginine => L-Ornithine + Urea. L-Arginine + H2O <=> L-Ornithine + Urea (R00551, EC 3.5.3.1). Catalysed by arginase: OL239_11260, OL239_11595.

Serine biosynthesis, glycerate-3P => serine (module M00020, partly present)
(1) 3-Phospho-D-glycerate <=> 3-Phosphonooxypyruvate. 3-Phospho-D-glycerate + NAD+ <=> 3-Phosphonooxypyruvate + NADH + H+ (R01513, EC 1.1.1.95). Catalysed by D-3-phosphoglycerate dehydrogenase / 2-oxoglutarate reductase: OL239_00250.
(2) 3-Phosphonooxypyruvate <=> O-Phospho-L-serine. O-Phospho-L-serine + 2-Oxoglutarate <=> 3-Phosphonooxypyruvate + L-Glutamate (R04173, EC 2.6.1.52). Catalysed by phosphoserine aminotransferase: serC (OL239_17715).
(3) O-Phospho-L-serine => L-Serine. Reaction R00582.

Further reactions
  L-Homoserine => O-Phospho-L-homoserine. ATP + L-Homoserine <=> ADP + O-Phospho-L-homoserine (R01771, EC 2.7.1.39). Catalysed by homoserine kinase: thrB (OL239_06410).
  L-Cystathionine => L-Homocysteine. L-Cystathionine + H2O <=> L-Homocysteine + Ammonia + Pyruvate (R01286, EC 4.4.1.13). Catalysed by cysteine-S-conjugate beta-lyase: OL239_05090.
  N-Acetyl-L-glutamate => N-Acetyl-L-glutamate 5-phosphate. ATP + N-Acetyl-L-glutamate <=> ADP + N-Acetyl-L-glutamate 5-phosphate (R02649, EC 2.7.2.8). Catalysed by acetylglutamate kinase: argB (OL239_13745).
  N-Acetyl-L-glutamate 5-phosphate => N-Acetyl-L-glutamate 5-semialdehyde. N-Acetyl-L-glutamate 5-semialdehyde + Orthophosphate + NADP+ <=> N-Acetyl-L-glutamate 5-phosphate + NADPH + H+ (R03443, EC 1.2.1.38). Catalysed by N-acetyl-gamma-glutamyl-phosphate reductase: argC (OL239_13755).
  2-Dehydro-3-deoxy-D-arabino-heptonate 7-phosphate => 3-Dehydroquinate. 2-Dehydro-3-deoxy-D-arabino-heptonate 7-phosphate <=> 3-Dehydroquinate + Orthophosphate (R03083, EC 4.2.3.4). Catalysed by 3-dehydroquinate synthase: aroB (OL239_08525).
  3-Dehydroquinate => 3-Dehydroshikimate. 3-Dehydroquinate <=> 3-Dehydroshikimate + H2O (R03084, EC 4.2.1.10). Catalysed by 3-dehydroquinate dehydratase II: aroQ (OL239_03395).
  Shikimate 3-phosphate => 5-O-(1-Carboxyvinyl)-3-phosphoshikimate. Phosphoenolpyruvate + Shikimate 3-phosphate <=> Orthophosphate + 5-O-(1-Carboxyvinyl)-3-phosphoshikimate (R03460, EC 2.5.1.19). Catalysed by 3-phosphoshikimate 1-carboxyvinyltransferase: aroA (OL239_06200).
  Phosphoenolpyruvate => Pyruvate. ATP + Pyruvate <=> ADP + Phosphoenolpyruvate (R00200, EC 2.7.1.40). Catalysed by pyruvate kinase: pyk (OL239_12155).
  L-Threonine => 2-Oxobutanoate. L-Threonine <=> 2-Oxobutanoate + Ammonia (R00996, EC 4.3.1.19). Catalysed by threonine dehydratase: ilvA (OL239_15415).
  L-Methionine => S-Adenosyl-L-methionine. Orthophosphate + Diphosphate + S-Adenosyl-L-methionine <=> ATP + L-Methionine + H2O (R00177, EC 2.5.1.6). Catalysed by S-adenosylmethionine synthetase: metK (OL239_08605).
  1-(2-Carboxyphenylamino)-1-deoxy-D-ribulose 5-phosphate => Indoleglycerol phosphate. 1-(2-Carboxyphenylamino)-1-deoxy-D-ribulose 5-phosphate <=> Indoleglycerol phosphate + CO2 + H2O (R03508, EC 4.1.1.48). Catalysed by indole-3-glycerol phosphate synthase: trpC (OL239_12200).
  Indoleglycerol phosphate => L-Tryptophan. L-Serine + Indoleglycerol phosphate <=> L-Tryptophan + D-Glyceraldehyde 3-phosphate + H2O (R02722, EC 4.2.1.20). Catalysed by tryptophan synthase alpha chain: trpA (OL239_12190).
  (R)-2-Methylmalate => 2-Methylmaleate. (R)-2-Methylmalate <=> 2-Methylmaleate + H2O (R03896, EC 4.2.1.35). Catalysed by 3-isopropylmalate/(R)-2-methylmalate dehydratase large subunit: leuC (OL239_07075); 3-isopropylmalate/(R)-2-methylmalate dehydratase small subunit: leuD (OL239_07080).
  2-Methylmaleate => D-erythro-3-Methylmalate. 2-Methylmaleate + H2O <=> D-erythro-3-Methylmalate (R03898, EC 4.2.1.35). Catalysed by 3-isopropylmalate/(R)-2-methylmalate dehydratase large subunit: leuC; 3-isopropylmalate/(R)-2-methylmalate dehydratase small subunit: leuD.
  Prephenate => Phenylpyruvate. Prephenate <=> Phenylpyruvate + H2O + CO2 (R01373, EC 4.2.1.51). Catalysed by prephenate dehydratase: pheA (OL239_00730).
  L-Arogenate => L-Phenylalanine. L-Arogenate <=> L-Phenylalanine + H2O + CO2 (R00691, EC 4.2.1.51). Catalysed by prephenate dehydratase: pheA.
  5-Phospho-alpha-D-ribose 1-diphosphate => 1-(5-Phospho-D-ribosyl)-ATP. 1-(5-Phospho-D-ribosyl)-ATP + Diphosphate <=> ATP + 5-Phospho-alpha-D-ribose 1-diphosphate (R01071, EC 2.4.2.17). Catalysed by ATP phosphoribosyltransferase: hisG (OL239_12270).
  Phosphoribosyl-AMP => 5-(5-Phospho-D-ribosylaminoformimino)-1-(5-phosphoribosyl)-imidazole-4-carboxamide. Phosphoribosyl-AMP + H2O <=> 5-(5-Phospho-D-ribosylaminoformimino)-1-(5-phosphoribosyl)-imidazole-4-carboxamide (R04037, EC 3.5.4.19). Catalysed by phosphoribosyl-AMP cyclohydrolase: hisI (OL239_12220).
  N-(5'-Phospho-D-1'-ribulosylformimino)-5-amino-1-(5''-phospho-D-ribosyl)-4-imidazolecarboxamide => D-erythro-1-(Imidazol-4-yl)glycerol 3-phosphate. N-(5'-Phospho-D-1'-ribulosylformimino)-5-amino-1-(5''-phospho-D-ribosyl)-4-imidazolecarboxamide + L-Glutamine <=> D-erythro-1-(Imidazol-4-yl)glycerol 3-phosphate + 1-(5'-Phosphoribosyl)-5-amino-4-imidazolecarboxamide + L-Glutamate (R04558, EC 4.3.2.10). Catalysed by imidazole glycerol-phosphate synthase subunit HisH: hisH (OL239_13875).
  L-Histidinol phosphate => L-Histidinol. L-Histidinol phosphate + H2O <=> L-Histidinol + Orthophosphate (R03013, EC 3.1.3.15). Catalysed by histidinol-phosphatase: hisN (OL239_06190).
  alpha-Isopropylmalate => (2R,3S)-3-Isopropylmalate. (2R,3S)-3-Isopropylmalate <=> alpha-Isopropylmalate (R10170, EC 4.2.1.33). Catalysed by 3-isopropylmalate/(R)-2-methylmalate dehydratase large subunit: leuC; 3-isopropylmalate/(R)-2-methylmalate dehydratase small subunit: leuD.
  L-Aspartate => L-Alanine. L-Aspartate <=> L-Alanine + CO2 (R00397, EC 4.1.1.12). Catalysed by aspartate 4-decarboxylase: OL239_10385.
  L-Glutamate => L-Glutamine. ATP + L-Glutamate + Ammonia <=> ADP + Orthophosphate + L-Glutamine (R00253, EC 6.3.1.2). Catalysed by glutamine synthetase: OL239_11635, OL239_13160.
  L-Serine => Pyruvate. L-Serine <=> Pyruvate + Ammonia (R00220, EC 4.3.1.19). Catalysed by threonine dehydratase: ilvA.
  (S)-1-Pyrroline-5-carboxylate => L-Proline. L-Proline + NAD+ <=> (S)-1-Pyrroline-5-carboxylate + NADH + H+ (R01248, EC 1.5.1.2). Catalysed by pyrroline-5-carboxylate reductase: proC.
  O-Phospho-L-serine => L-Cysteine. O-Phospho-L-serine + Hydrogen sulfide <=> L-Cysteine + Orthophosphate (R07274, EC 2.5.1.47). Catalysed by cysteine synthase: cysK.
  L-Histidinol => L-Histidine. L-Histidinol + 2 NAD+ + H2O <=> L-Histidine + 2 NADH + 2 H+ (R01158, EC 1.1.1.23). Catalysed by histidinol dehydrogenase: hisD (OL239_13190).

Modules complete in this genome
  Cysteine biosynthesis, serine => cysteine (M00021)
  Ornithine biosynthesis, glutamate => ornithine (M00028)
  Proline biosynthesis, glutamate => proline (M00015)
